A KEGG organism pathway
Organism: Alteromonas macleodii ATCC 27126 (Prokaryotes > Bacteria > other Gammaproteobacteria > Alteromonas) (part 1 of 2)
The steps and any description are KEGG's general ones. This genome's genes are matched to them by orthology.

[Reaction sequence 1]
1) L-Glutamate => L-Glutamyl-tRNA(Glu). tRNA(Glu) + L-Glutamate + ATP <=> L-Glutamyl-tRNA(Glu) + Diphosphate + AMP (R05578, EC 6.1.1.17). Catalysed by glutamyl-tRNA synthetase: gltX (MASE_06370).
2) L-Glutamyl-tRNA(Glu) => (S)-4-Amino-5-oxopentanoate. L-Glutamyl-tRNA(Glu) + NADPH + H+ <=> (S)-4-Amino-5-oxopentanoate + tRNA(Glu) + NADP+ (R04109, EC 1.2.1.70). Catalysed by glutamyl-tRNA reductase: MASE_06875.
3) (S)-4-Amino-5-oxopentanoate => 5-Aminolevulinate. 5-Aminolevulinate <=> (S)-4-Amino-5-oxopentanoate (R02272, EC 5.4.3.8). Catalysed by glutamate-1-semialdehyde 2,1-aminomutase: MASE_01585.
4) 5-Aminolevulinate => Porphobilinogen. 2 5-Aminolevulinate <=> Porphobilinogen + 2 H2O (R00036, EC 4.2.1.24). Catalysed by porphobilinogen synthase: MASE_02020.
5) Porphobilinogen => Hydroxymethylbilane. 4 Porphobilinogen + H2O <=> Hydroxymethylbilane + 4 Ammonia (R00084, EC 2.5.1.61). Catalysed by hydroxymethylbilane synthase: hemC (MASE_00490).
6) Hydroxymethylbilane => Uroporphyrinogen III. Hydroxymethylbilane <=> Uroporphyrinogen III + H2O (R03165, EC 4.2.1.75). Catalysed by uroporphyrinogen-III synthase: MASE_00485.
7) Uroporphyrinogen III => Coproporphyrinogen III. Uroporphyrinogen III <=> Coproporphyrinogen III + 4 CO2 (R03197, EC 4.1.1.37). Catalysed by uroporphyrinogen decarboxylase: hemE (MASE_17845).
8) Coproporphyrinogen III => Protoporphyrinogen IX. Coproporphyrinogen III + Oxygen <=> Protoporphyrinogen IX + 2 CO2 + 2 H2O (R03220, EC 1.3.3.3). Catalysed by coproporphyrinogen III oxidase: MASE_00140. Alternatively: Coproporphyrinogen III + 2 S-Adenosyl-L-methionine <=> Protoporphyrinogen IX + 2 CO2 + 2 L-Methionine + 2 5'-Deoxyadenosine (R06895, EC 1.3.98.3). Catalysed by oxygen-independent coproporphyrinogen III oxidase: MASE_10765.
9) Protoporphyrinogen IX => Protoporphyrin. Protoporphyrinogen IX + 3 Acceptor <=> Protoporphyrin + 3 Reduced acceptor (R12605, EC 1.3.99.-). Catalysed by protoporphyrinogen IX oxidase: MASE_15015.
10) Protoporphyrin => Heme. Protoporphyrin + Fe2+ <=> Heme + 2 H+ (R00310, EC 4.98.1.1). Catalysed by protoporphyrin/coproporphyrin ferrochelatase: MASE_17780.

[Reaction sequence 2]
1) GTP => 2,5-Diamino-6-(5-phospho-D-ribosylamino)pyrimidin-4(3H)-one. GTP + 4 H2O <=> Formate + 2,5-Diamino-6-(5-phospho-D-ribosylamino)pyrimidin-4(3H)-one + 2 Orthophosphate (R00425, EC 3.5.4.25). Catalysed by GTP cyclohydrolase II: MASE_00675; 3,4-dihydroxy 2-butanone 4-phosphate synthase / GTP cyclohydrolase II: MASE_12415.
2) 2,5-Diamino-6-(5-phospho-D-ribosylamino)pyrimidin-4(3H)-one => 5-Amino-6-(5'-phosphoribosylamino)uracil. 2,5-Diamino-6-(5-phospho-D-ribosylamino)pyrimidin-4(3H)-one + H2O <=> 5-Amino-6-(5'-phosphoribosylamino)uracil + Ammonia (R03459, EC 3.5.4.26). Catalysed by diaminohydroxyphosphoribosylaminopyrimidine deaminase / 5-amino-6-(5-phosphoribosylamino)uracil reductase: MASE_12425.
3) 5-Amino-6-(5'-phosphoribosylamino)uracil => 5-Amino-6-(5'-phospho-D-ribitylamino)uracil. 5-Amino-6-(5'-phospho-D-ribitylamino)uracil + NADP+ <=> 5-Amino-6-(5'-phosphoribosylamino)uracil + NADPH + H+ (R03458, EC 1.1.1.193). Catalysed by diaminohydroxyphosphoribosylaminopyrimidine deaminase / 5-amino-6-(5-phosphoribosylamino)uracil reductase: MASE_12425.
4) 5-Amino-6-(5'-phospho-D-ribitylamino)uracil => 5-Amino-6-(1-D-ribitylamino)uracil. 5-Amino-6-(5'-phospho-D-ribitylamino)uracil + H2O <=> 5-Amino-6-(1-D-ribitylamino)uracil + Orthophosphate (R07280, EC 3.1.3.104). Catalysed by FMN hydrolase / 5-amino-6-(5-phospho-D-ribitylamino)uracil phosphatase: MASE_00740.
5) New starting compound: D-Ribulose 5-phosphate => L-3,4-Dihydroxybutan-2-one 4-phosphate. D-Ribulose 5-phosphate <=> L-3,4-Dihydroxybutan-2-one 4-phosphate + Formate (R07281, EC 4.1.99.12). Catalysed by 3,4-dihydroxy 2-butanone 4-phosphate synthase / GTP cyclohydrolase II: MASE_12415.
6) 5-Amino-6-(1-D-ribitylamino)uracil + L-3,4-Dihydroxybutan-2-one 4-phosphate => 6,7-Dimethyl-8-(D-ribityl)lumazine. 5-Amino-6-(1-D-ribitylamino)uracil + L-3,4-Dihydroxybutan-2-one 4-phosphate <=> 6,7-Dimethyl-8-(D-ribityl)lumazine + 2 H2O + Orthophosphate (R04457, EC 2.5.1.78). Catalysed by 6,7-dimethyl-8-ribityllumazine synthase: ribH (MASE_12410).
7) 6,7-Dimethyl-8-(D-ribityl)lumazine => Riboflavin. 2 6,7-Dimethyl-8-(D-ribityl)lumazine <=> Riboflavin + 5-Amino-6-(1-D-ribitylamino)uracil (R00066, EC 2.5.1.9). Catalysed by riboflavin synthase: MASE_12420.
8) Riboflavin => FMN. ATP + Riboflavin <=> ADP + FMN (R00549, EC 2.7.1.26). Catalysed by riboflavin kinase / FMN adenylyltransferase: MASE_12640.
9) FMN => FAD. ATP + FMN <=> Diphosphate + FAD (R00161, EC 2.7.7.2). Catalysed by riboflavin kinase / FMN adenylyltransferase: MASE_12640.

[Reaction sequence 3]
1) Chorismate <=> 4-Hydroxybenzoate. 4-Hydroxybenzoate + Pyruvate <=> Chorismate (R01302, EC 4.1.3.40). Catalysed by chorismate lyase: MASE_00325.
2) 4-Hydroxybenzoate + all-trans-Polyprenyl diphosphate => 4-Hydroxy-3-polyprenylbenzoate. all-trans-Polyprenyl diphosphate + 4-Hydroxybenzoate <=> 4-Hydroxy-3-polyprenylbenzoate + Diphosphate (R05000, EC 2.5.1.39). Catalysed by 4-hydroxybenzoate polyprenyltransferase: MASE_00330.
3) 4-Hydroxy-3-polyprenylbenzoate => 2-Polyprenylphenol. 2-Polyprenylphenol + CO2 <=> 4-Hydroxy-3-polyprenylbenzoate (R04985, EC 4.1.1.98). Catalysed by 4-hydroxy-3-polyprenylbenzoate decarboxylase: MASE_16955; flavin prenyltransferase: MASE_00795.
4) 2-Polyprenylphenol => 2-Polyprenyl-6-hydroxyphenol. 2-Polyprenylphenol + NADPH + H+ + Oxygen <=> 2-Polyprenyl-6-hydroxyphenol + NADP+ + H2O (R08768, EC 1.14.13.240). Catalysed by 2-polyprenylphenol 6-hydroxylase: MASE_13910.
5) 2-Polyprenyl-6-hydroxyphenol => 2-Polyprenyl-6-methoxyphenol. 2-Polyprenyl-6-hydroxyphenol + S-Adenosyl-L-methionine <=> 2-Polyprenyl-6-methoxyphenol + S-Adenosyl-L-homocysteine (R08769, EC 2.1.1.222). Catalysed by 2-polyprenyl-6-hydroxyphenyl methylase / 3-demethylubiquinone-9 3-methyltransferase: MASE_10120, MASE_17750.
6) 2-Polyprenyl-6-methoxyphenol => 2-Methoxy-6-all-trans-polyprenyl-1,4-benzoquinol. 2-Polyprenyl-6-methoxyphenol + Oxygen <=> 2-Methoxy-6-all-trans-polyprenyl-1,4-benzoquinol + H2O (R12658, EC 1.14.13.-). Catalysed by 2-octaprenyl-6-methoxyphenol hydroxylase: MASE_13915.
7) 2-Methoxy-6-all-trans-polyprenyl-1,4-benzoquinol => 5-Methoxy-2-methyl-3-(all-trans-polyprenyl)benzene-1,4-diol. S-Adenosyl-L-methionine + 2-Methoxy-6-all-trans-polyprenyl-1,4-benzoquinol <=> S-Adenosyl-L-homocysteine + 5-Methoxy-2-methyl-3-(all-trans-polyprenyl)benzene-1,4-diol (R09737, EC 2.1.1.201). Catalysed by demethylmenaquinone methyltransferase / 2-methoxy-6-polyprenyl-1,4-benzoquinol methylase: MASE_17035.
8) 5-Methoxy-2-methyl-3-(all-trans-polyprenyl)benzene-1,4-diol => 3-Demethylubiquinol. 5-Methoxy-2-methyl-3-(all-trans-polyprenyl)benzene-1,4-diol + Reduced acceptor + Oxygen <=> 3-Demethylubiquinol + Acceptor + H2O (R12067, EC 1.14.99.60). Catalysed by 3-demethoxyubiquinol 3-hydroxylase: MASE_06765; 3-demethoxyubiquinol 3-hydroxylase: MASE_08215.
9) 3-Demethylubiquinol => Ubiquinol. S-Adenosyl-L-methionine + 3-Demethylubiquinol <=> S-Adenosyl-L-homocysteine + Ubiquinol (R12657, EC 2.1.1.64). Catalysed by 2-polyprenyl-6-hydroxyphenyl methylase / 3-demethylubiquinone-9 3-methyltransferase: MASE_10120, MASE_17750.

[Reaction sequence 4 (genes listed for only part of it)]
1) GTP => Formamidopyrimidine nucleoside triphosphate. GTP + H2O <=> Formamidopyrimidine nucleoside triphosphate (R00428, EC 3.5.4.16). Catalysed by GTP cyclohydrolase IA: folE (MASE_17650); GTP cyclohydrolase IB: MASE_18185.
2) Formamidopyrimidine nucleoside triphosphate => 2,5-Diaminopyrimidine nucleoside triphosphate. Formamidopyrimidine nucleoside triphosphate + H2O <=> 2,5-Diaminopyrimidine nucleoside triphosphate + Formate (R05046, EC 3.5.4.16). Catalysed by GTP cyclohydrolase IA: folE; GTP cyclohydrolase IB: MASE_18185.
3) 2,5-Diaminopyrimidine nucleoside triphosphate <=> 2,5-Diamino-6-(5'-triphosphoryl-3',4'-trihydroxy-2'-oxopentyl)-amino-4-oxopyrimidine (R05048, EC 3.5.4.16). Catalysed by GTP cyclohydrolase IA: folE; GTP cyclohydrolase IB: MASE_18185.
4) 2,5-Diamino-6-(5'-triphosphoryl-3',4'-trihydroxy-2'-oxopentyl)-amino-4-oxopyrimidine => 7,8-Dihydroneopterin 3'-triphosphate. 7,8-Dihydroneopterin 3'-triphosphate + H2O <=> 2,5-Diamino-6-(5'-triphosphoryl-3',4'-trihydroxy-2'-oxopentyl)-amino-4-oxopyrimidine (R04639, EC 3.5.4.16). Catalysed by GTP cyclohydrolase IA: folE; GTP cyclohydrolase IB: MASE_18185.
5) 7,8-Dihydroneopterin 3'-triphosphate => Dihydroneopterin phosphate. 7,8-Dihydroneopterin 3'-triphosphate + H2O <=> Dihydroneopterin phosphate + Diphosphate (R04638, EC 3.6.1.67). Catalysed by dihydroneopterin triphosphate diphosphatase: MASE_06055.
6) Dihydroneopterin phosphate => 7,8-Dihydroneopterin. Reaction R04621. No gene is listed for this step.
  Alternative to steps 5-6: 7,8-Dihydroneopterin 3'-triphosphate => 7,8-Dihydroneopterin. 7,8-Dihydroneopterin 3'-triphosphate + 3 H2O <=> 7,8-Dihydroneopterin + 3 Orthophosphate (R04620, EC 3.1.3.1). Catalysed by alkaline phosphatase: MASE_13030; alkaline phosphatase D: MASE_16915.
7) 7,8-Dihydroneopterin => 6-(Hydroxymethyl)-7,8-dihydropterin. 7,8-Dihydroneopterin <=> Glycolaldehyde + 6-(Hydroxymethyl)-7,8-dihydropterin (R03504, EC 4.1.2.25). Catalysed by 7,8-dihydroneopterin aldolase/epimerase/oxygenase: MASE_02975.
8) 6-(Hydroxymethyl)-7,8-dihydropterin => 6-Hydroxymethyl-7,8-dihydropterin diphosphate. ATP + 6-(Hydroxymethyl)-7,8-dihydropterin <=> AMP + 6-Hydroxymethyl-7,8-dihydropterin diphosphate (R03503, EC 2.7.6.3). Catalysed by 2-amino-4-hydroxy-6-hydroxymethyldihydropteridine diphosphokinase: MASE_02980, MASE_17345.
9) From the product of step 7: 6-(Hydroxymethyl)-7,8-dihydropterin => Dihydropteroate. 6-(Hydroxymethyl)-7,8-dihydropterin + 4-Aminobenzoate <=> Dihydropteroate + H2O (R03066, EC 2.5.1.15). Catalysed by dihydropteroate synthase: MASE_08685.
10) From the product of step 8: 6-Hydroxymethyl-7,8-dihydropterin diphosphate => Dihydropteroate. 6-Hydroxymethyl-7,8-dihydropterin diphosphate + 4-Aminobenzoate <=> Diphosphate + Dihydropteroate (R03067, EC 2.5.1.15). Catalysed by dihydropteroate synthase: MASE_08685.
11) Dihydropteroate => Dihydrofolate. ATP + Dihydropteroate + L-Glutamate <=> ADP + Orthophosphate + Dihydrofolate (R02237, EC 6.3.2.12, 6.3.2.17). Catalysed by dihydrofolate synthase / folylpolyglutamate synthase: MASE_11665.
12) Dihydrofolate <=> Tetrahydrofolate. Tetrahydrofolate + NAD+ <=> Dihydrofolate + NADH + H+ (R00936, EC 1.5.1.3). Catalysed by dihydrofolate reductase: MASE_02375. Alternatively: Tetrahydrofolate + NADP+ <=> Dihydrofolate + NADPH + H+ (R00939, EC 1.5.1.3). Catalysed by dihydrofolate reductase: MASE_02375.

[Reaction sequence 5]
1) L-Glutamyl-tRNA(Glu) => (S)-4-Amino-5-oxopentanoate. Reaction R04109 (MASE_06875), as in step 2 of reaction sequence 1.
2) (S)-4-Amino-5-oxopentanoate => 5-Aminolevulinate. Reaction R02272 (MASE_01585), as in step 3 of reaction sequence 1.
3) 5-Aminolevulinate => Porphobilinogen. Reaction R00036 (MASE_02020), as in step 4 of reaction sequence 1.
4) Porphobilinogen => Hydroxymethylbilane. Reaction R00084 (hemC), as in step 5 of reaction sequence 1.
5) Hydroxymethylbilane => Uroporphyrinogen III. Reaction R03165 (MASE_00485), as in step 6 of reaction sequence 1.
6) Uroporphyrinogen III => Precorrin 2. 2 S-Adenosyl-L-methionine + Uroporphyrinogen III <=> 2 S-Adenosyl-L-homocysteine + Precorrin 2 (R03194, EC 2.1.1.107). Catalysed by uroporphyrin-III C-methyltransferase / precorrin-2 dehydrogenase / sirohydrochlorin ferrochelatase: MASE_02605; uroporphyrin-III C-methyltransferase: MASE_02795; uroporphyrin-III C-methyltransferase: MASE_00480.
7) Precorrin 2 => Sirohydrochlorin. Precorrin 2 + NAD+ <=> Sirohydrochlorin + NADH + H+ (R03947, EC 1.3.1.76). Catalysed by uroporphyrin-III C-methyltransferase / precorrin-2 dehydrogenase / sirohydrochlorin ferrochelatase: MASE_02605.
8) Sirohydrochlorin => Siroheme. Siroheme + 2 H+ <=> Fe2+ + Sirohydrochlorin (R02864, EC 4.99.1.4). Catalysed by uroporphyrin-III C-methyltransferase / precorrin-2 dehydrogenase / sirohydrochlorin ferrochelatase: MASE_02605.

[Reaction sequence 6]
1) D-Erythrose 4-phosphate <=> 4-Phospho-D-erythronate. D-Erythrose 4-phosphate + NAD+ + H2O <=> 4-Phospho-D-erythronate + NADH + H+ (R01825, EC 1.2.1.72). Catalysed by D-erythrose 4-phosphate dehydrogenase: MASE_03575.
2) 4-Phospho-D-erythronate <=> 2-Oxo-3-hydroxy-4-phosphobutanoate. 4-Phospho-D-erythronate + NAD+ <=> 2-Oxo-3-hydroxy-4-phosphobutanoate + NADH + H+ (R04210, EC 1.1.1.290). Catalysed by erythronate-4-phosphate dehydrogenase: MASE_11690.
3) 2-Oxo-3-hydroxy-4-phosphobutanoate <=> O-Phospho-4-hydroxy-L-threonine. O-Phospho-4-hydroxy-L-threonine + 2-Oxoglutarate <=> 2-Oxo-3-hydroxy-4-phosphobutanoate + L-Glutamate (R05085, EC 2.6.1.52). Catalysed by phosphoserine aminotransferase: MASE_10110.
4) O-Phospho-4-hydroxy-L-threonine => 2-Amino-3-oxo-4-phosphonooxybutyrate. O-Phospho-4-hydroxy-L-threonine + NAD+ <=> 2-Amino-3-oxo-4-phosphonooxybutyrate + NADH + H+ (R05681, EC 1.1.1.262). Catalysed by 4-hydroxythreonine-4-phosphate dehydrogenase: MASE_03180.
5) 2-Amino-3-oxo-4-phosphonooxybutyrate => 3-Amino-2-oxopropyl phosphate. 2-Amino-3-oxo-4-phosphonooxybutyrate <=> 3-Amino-2-oxopropyl phosphate + CO2 (R07406, EC 1.1.1.262). Catalysed by 4-hydroxythreonine-4-phosphate dehydrogenase: MASE_03180.
6) 3-Amino-2-oxopropyl phosphate => Pyridoxine phosphate. 3-Amino-2-oxopropyl phosphate + 1-Deoxy-D-xylulose 5-phosphate <=> Pyridoxine phosphate + Orthophosphate + 2 H2O (R05838, EC 2.6.99.2). Catalysed by pyridoxine 5-phosphate synthase: MASE_03230.
7) Pyridoxine phosphate => Pyridoxal phosphate. Pyridoxine phosphate + Oxygen <=> Hydrogen peroxide + Pyridoxal phosphate (R00278, EC 1.4.3.5). Catalysed by pyridoxamine 5'-phosphate oxidase: MASE_07950, MASE_12480.

[Reaction sequence 7]
1) UMP <=> UDP. ATP + UMP <=> ADP + UDP (R00158, EC 2.7.4.22). Catalysed by uridylate kinase: pyrH (MASE_04450).
2) UDP <=> UTP. ATP + UDP <=> ADP + UTP (R00156, EC 2.7.4.6). Catalysed by nucleoside-diphosphate kinase: MASE_12850.
3) UTP => CTP. ATP + UTP + Ammonia <=> ADP + Orthophosphate + CTP (R00571, EC 6.3.4.2). Catalysed by CTP synthase: pyrG (MASE_04195). Alternatively: ATP + UTP + L-Glutamine + H2O <=> ADP + Orthophosphate + CTP + L-Glutamate (R00573, EC 6.3.4.2). Catalysed by CTP synthase: pyrG.
4) CTP <=> CDP. ATP + CDP <=> ADP + CTP (R00570, EC 2.7.4.6). Catalysed by nucleoside-diphosphate kinase: MASE_12850.

[Reaction sequence 8]
1) L-Aspartate => Iminoaspartate. L-Aspartate + Oxygen <=> Iminoaspartate + Hydrogen peroxide (R00481, EC 1.4.3.16). Catalysed by L-aspartate oxidase: MASE_12525.
2) Iminoaspartate => Quinolinate. Quinolinate + 2 H2O + Orthophosphate <=> Iminoaspartate + Glycerone phosphate (R04292, EC 2.5.1.72). Catalysed by quinolinate synthase: MASE_06110.
3) Quinolinate => Nicotinate D-ribonucleotide. Nicotinate D-ribonucleotide + Diphosphate + CO2 <=> Quinolinate + 5-Phospho-alpha-D-ribose 1-diphosphate (R03348, EC 2.4.2.19). Catalysed by nicotinate-nucleotide pyrophosphorylase (carboxylating): MASE_14050.
4) Nicotinate D-ribonucleotide => Deamino-NAD+. ATP + Nicotinate D-ribonucleotide <=> Diphosphate + Deamino-NAD+ (R03005, EC 2.7.7.18). Catalysed by nicotinate-nucleotide adenylyltransferase: nadD (MASE_08625).
5) Deamino-NAD+ => NAD+. ATP + Deamino-NAD+ + Ammonia <=> AMP + Diphosphate + NAD+ (R00189, EC 6.3.1.5). Catalysed by NAD+ synthase: nadE (MASE_12560).

[Reaction sequence 9]
1) Pantothenate => D-4'-Phosphopantothenate. ATP + Pantothenate <=> ADP + D-4'-Phosphopantothenate (R03018, EC 2.7.1.33). Catalysed by type III pantothenate kinase: MASE_16475.
2) D-4'-Phosphopantothenate => (R)-4'-Phosphopantothenoyl-L-cysteine. CTP + D-4'-Phosphopantothenate + L-Cysteine <=> CMP + Diphosphate + (R)-4'-Phosphopantothenoyl-L-cysteine (R04231, EC 6.3.2.5). Catalysed by phosphopantothenoylcysteine decarboxylase / phosphopantothenate---cysteine ligase: MASE_00225.
3) (R)-4'-Phosphopantothenoyl-L-cysteine => Pantetheine 4'-phosphate. (R)-4'-Phosphopantothenoyl-L-cysteine <=> Pantetheine 4'-phosphate + CO2 (R03269, EC 4.1.1.36). Catalysed by phosphopantothenoylcysteine decarboxylase / phosphopantothenate---cysteine ligase: MASE_00225.
4) Pantetheine 4'-phosphate => Dephospho-CoA. ATP + Pantetheine 4'-phosphate <=> Diphosphate + Dephospho-CoA (R03035, EC 2.7.7.3). Catalysed by pantetheine-phosphate adenylyltransferase: coaD (MASE_00275).
5) Dephospho-CoA => CoA. ATP + Dephospho-CoA <=> ADP + CoA (R00130, EC 2.7.1.24). Catalysed by dephospho-CoA kinase: coaE (MASE_14070).

[Reaction sequence 10]
1) Pimeloyl-[acyl-carrier protein] => 8-Amino-7-oxononanoate. Pimeloyl-[acyl-carrier protein] + L-Alanine <=> 8-Amino-7-oxononanoate + Acyl-carrier protein + CO2 (R10124, EC 2.3.1.47). Catalysed by 8-amino-7-oxononanoate synthase: MASE_06280.
2) New starting compound: Pimeloyl-CoA => 8-Amino-7-oxononanoate. Pimeloyl-CoA + L-Alanine <=> 8-Amino-7-oxononanoate + CoA + CO2 (R03210, EC 2.3.1.47). Catalysed by 8-amino-7-oxononanoate synthase: MASE_06280.
3) 8-Amino-7-oxononanoate => 7,8-Diaminononanoate. S-Adenosyl-L-methionine + 8-Amino-7-oxononanoate <=> S-Adenosyl-4-methylthio-2-oxobutanoate + 7,8-Diaminononanoate (R03231, EC 2.6.1.62). Catalysed by adenosylmethionine---8-amino-7-oxononanoate aminotransferase: MASE_06270.
4) 7,8-Diaminononanoate => Dethiobiotin. ATP + 7,8-Diaminononanoate + CO2 <=> ADP + Orthophosphate + Dethiobiotin (R03182, EC 6.3.3.3). Catalysed by dethiobiotin synthetase: MASE_06290.
5) Dethiobiotin => Biotin. Dethiobiotin + Sulfur donor + 2 S-Adenosyl-L-methionine + 2 e- + 2 H+ <=> Biotin + 2 L-Methionine + 2 5'-Deoxyadenosine (R01078, EC 2.8.1.6). Catalysed by biotin synthase: MASE_06275.

[Reaction sequence 11]
1) GTP => (8S)-3',8-Cyclo-7,8-dihydroguanosine 5'-triphosphate. GTP + S-Adenosyl-L-methionine + Reduced acceptor <=> (8S)-3',8-Cyclo-7,8-dihydroguanosine 5'-triphosphate + 5'-Deoxyadenosine + L-Methionine + Acceptor (R09394, EC 4.1.99.22). Catalysed by GTP 3',8-cyclase: moaA (MASE_06355).
2) (8S)-3',8-Cyclo-7,8-dihydroguanosine 5'-triphosphate => Precursor Z. (8S)-3',8-Cyclo-7,8-dihydroguanosine 5'-triphosphate + H2O <=> Precursor Z + Diphosphate (R11372, EC 4.6.1.17). Catalysed by cyclic pyranopterin monophosphate synthase: MASE_10795.
3) Precursor Z => Molybdopterin. Precursor Z + 2 Thiocarboxy-[sulfur-carrier protein] <=> Molybdopterin + 2 Sulfur-carrier protein (R09395, EC 2.8.1.12). Catalysed by molybdopterin synthase catalytic subunit: MASE_10785.
4) Molybdopterin => Adenylated molybdopterin. ATP + Molybdopterin <=> Diphosphate + Adenylated molybdopterin (R09726, EC 2.7.7.75). Catalysed by molybdopterin adenylyltransferase: MASE_10800.
5) Adenylated molybdopterin => Molybdoenzyme molybdenum cofactor. Adenylated molybdopterin + Molybdate <=> Molybdoenzyme molybdenum cofactor + AMP + H2O (R09735, EC 2.10.1.1). Catalysed by molybdopterin molybdotransferase: MASE_10310.

[Reaction sequence 12]
1) IMP => N6-(1,2-Dicarboxyethyl)-AMP. GTP + IMP + L-Aspartate <=> GDP + Orthophosphate + N6-(1,2-Dicarboxyethyl)-AMP (R01135, EC 6.3.4.4). Catalysed by adenylosuccinate synthase: MASE_02120.
2) N6-(1,2-Dicarboxyethyl)-AMP => AMP. N6-(1,2-Dicarboxyethyl)-AMP <=> Fumarate + AMP (R01083, EC 4.3.2.2). Catalysed by adenylosuccinate lyase: MASE_08480.
3) AMP => ADP. ATP + AMP <=> 2 ADP (R00127, EC 2.7.4.3). Catalysed by adenylate kinase: MASE_12175.
4) ADP => ATP. ATP + NDP <=> ADP + Nucleoside triphosphate (R00331, EC 2.7.4.6). Catalysed by nucleoside-diphosphate kinase: MASE_12850.

The pathway described above: Biosynthesis of cofactors - Alteromonas macleodii ATCC 27126
KEGG pathway amac01240
Class: Pathway map
